AGORA2 Bradyrhizobium yuanmingense CCBAU 05623: Valine, leucine, and isoleucine metabolism
Organism: Bradyrhizobium yuanmingense CCBAU 05623
34 reactions and 54 genes.

reaction | equation | compartment | EC | gene rule | PMID
23DHMPO: (R)-2,3-Dihydroxy-3-methylpentanoate:NADP+ oxidoreductase | (R)-2,3-Dihydroxy-3-methylpentanoate + NADP+ ⇌ (R)-3-Hydroxy-3-methyl-2-oxopentanoate + H+ + NADPH | cytosol | 1.1.1.86 | IC58_RS10000 | -
2AHBUTI: (S)-2-Aceto-2-hydroxybutanoate isomerase | (S)-2-Aceto-2-hydroxybutanoate ⇌ (R)-3-Hydroxy-3-methyl-2-oxopentanoate | cytosol | 1.1.1.86, 5.4.99.3 | IC58_RS10000 | -
3HBCOAHL: 3-hydroxyisobutyryl-CoA hydrolase | (S)-3-Hydroxyisobutyryl-CoA + H2O → 3-hydroxy-2-methylpropanoate + CoA + H+ | cytosol | 3.1.2.4 | IC58_RS02060 | -
HIBD: 3 hydroxyisobutyrate dehydrogenase | 3-hydroxy-2-methylpropanoate + NAD+ → 2-methyl-3-oxopropanoate + H+ + NADH | cytosol | 1.1.1.31 | (IC58_RS03775 or IC58_RS02055 or IC58_RS30700 or IC58_RS18700 or IC58_RS05630 or IC58_RS35570) or (IC58_RS25640 or IC58_RS04830 or IC58_RS09725 or IC58_RS08370 or IC58_RS18485) | -
MMSAD1: methylmalonate-semialdehyde dehydrogenase | 2-methyl-3-oxopropanoate + CoA + NAD+ → CO2 + NADH + Propanoyl-CoA | cytosol | 1.2.1.27 | IC58_RS02070 | -
ACOADH2: acyl-CoA dehydrogenase (Isobutiryl-CoA) | 2 isobutyryl-CoA(4-) + O2 → 2 2-Methylprop-2-enoyl-CoA + 2 H2O | cytosol | 1.3.8.1 | IC58_RS04840 or IC58_RS06790 or IC58_RS24605 or IC58_RS38695 or IC58_RS25065 or IC58_RS12770 or IC58_RS30405 | -
IBCOAMPO: 2-Methylpropanoyl-coa[c]:(acceptor) 2,3-oxidoreductase | FAD + isobutyryl-CoA(4-) ⇌ 2-Methylprop-2-enoyl-CoA + FADH2 | cytosol | 1.3.8.1, 1.3.8.7, 1.3.99.12 | IC58_RS02065 | -
DHAD1: dihydroxy-acid dehydratase (2,3-dihydroxy-3-methylbutanoate) | (R)-2,3-Dihydroxy-3-methylbutanoate → 3-methyl-2-oxobutanoate + H2O | cytosol | 4.2.1.9 | IC58_RS32000 or IC58_RS16360 or IC58_RS30690 | -
3MOBS: 3-methyl-2-oxobutanoate synthase | 3-Carboxy-3-hydroxy-4-methylpentanoate + CoA + H+ ⇌ 3-methyl-2-oxobutanoate + Acetyl-CoA + H2O | cytosol | 2.3.3.13, 4.1.3.12 | IC58_RS10225 | -
VALTA: Valine Transaminase | 2-Oxoglutarate + L-valine ⇌ 3-methyl-2-oxobutanoate + L-glutamate | cytosol | 2.6.1.42, 2.6.1.6 | IC58_RS25495 or IC58_RS17585 | -
VPAMTr: Valine-pyruvate aminotransferase, reversible | Pyruvate + L-valine ⇌ 3-methyl-2-oxobutanoate + L-alanine | cytosol | 2.6.1.66 | IC58_RS00545 | -
ILETA: Isoleucine Transaminase | 2-Oxoglutarate + L-isoleucine ⇌ 3-methyl-2-oxopentanoate + L-glutamate | cytosol | 2.6.1.42 | IC58_RS17585 or IC58_RS25495 | -
OIVD3: 2-oxoisovalerate dehydrogenase (acylating; 3-methyl-2-oxopentanoate) | 3-methyl-2-oxopentanoate + CoA + NAD+ → 2-methylbutanoyl-CoA(4-) + CO2 + NADH | cytosol | 1.2.1.25 | - | -
2MECOAOX: (S)-2-methylbutanoyl-coa[c]:acceptor 2,3-oxidoreductase | 2-methylbutanoyl-CoA(4-) + FAD ⇌ 2-methylcrotonoyl-CoA(4-) + FADH2 | cytosol | 1.3.8.1, 1.3.8.7, 1.3.99.12 | IC58_RS02065 | -
ACOAD20: (S)-2-methylbutanoyl-CoA:oxygen 2,3-oxidoreductase | 2 2-methylbutanoyl-CoA(4-) + O2 → 2 2-methylcrotonoyl-CoA(4-) + 2 H2O | cytosol | 1.3.8.1 | (IC58_RS18965 or IC58_RS18960) or (IC58_RS25065 or IC58_RS30405 or IC58_RS12770 or IC58_RS04840 or IC58_RS06790 or IC58_RS24605 or IC58_RS38695) | -
LEUTA: Leucine Transaminase | 2-Oxoglutarate + L-leucine ⇌ 4-methyl-2-oxopentanoate + L-glutamate | cytosol | 2.6.1.42, 2.6.1.6, 2.6.1.67 | IC58_RS25495 or IC58_RS17585 | -
OIVD1r: 2-oxoisovalerate dehydrogenase (acylating; 4-methyl-2-oxopentaoate) | 4-methyl-2-oxopentanoate + CoA + NAD+ ⇌ CO2 + Isovaleryl-CoA + NADH | cytosol | 1.2.1.25 | - | -
ACOAD8: 3-Methylbutanoyl-CoA:(acceptor) 2,3-oxidoreductase | FAD + Isovaleryl-CoA ⇌ 3-methylbut-2-enoyl-CoA(4-) + FADH2 | cytosol | 1.3.8.4 | IC58_RS36220 | -
MCCCr: Methylcrotonyl-CoA carboxylase | 3-methylbut-2-enoyl-CoA(4-) + ATP + Bicarbonate ⇌ trans-3-methylglutaconyl-CoA(5-) + ADP + H+ + phosphate | cytosol | 6.4.1.4 | IC58_RS36210 or (IC58_RS36215 and unknown gene) | -
DHAD2: Dihydroxy-acid dehydratase (2,3-dihydroxy-3-methylpentanoate) | (R)-2,3-Dihydroxy-3-methylpentanoate → 3-methyl-2-oxopentanoate + H2O | cytosol | 4.2.1.9 | IC58_RS32000 or IC58_RS16360 or IC58_RS30690 | -
IPMDr: 3-isopropylmalate dehydrogenase (EC 1.1.1.85) | 3-Carboxy-2-hydroxy-4-methylpentanoate + NAD+ ⇌ 3-Carboxy-4-methyl-2-oxopentanoate + H+ + NADH | cytosol | 1.1.1.85 | IC58_RS11030 or IC58_RS13565 | -
IPPMIa: 3-isopropylmalate dehydratase | 3-Carboxy-2-hydroxy-4-methylpentanoate ⇌ 2-Isopropylmaleate + H2O | cytosol | 4.2.1.33 | IC58_RS19655 or (IC58_RS19655 and unknown gene) | -
IPPMIb: 2-isopropylmalate hydratase | 2-Isopropylmaleate + H2O ⇌ 3-Carboxy-3-hydroxy-4-methylpentanoate | cytosol | 4.2.1.33 | IC58_RS19655 or (unknown gene and IC58_RS19655) | -
KARA1: ketol-acid reductoisomerase (2,3-dihydroxy-3-methylbutanoate) | (R)-2,3-Dihydroxy-3-methylbutanoate + NADP+ ⇌ (S)-2-Acetolactate + H+ + NADPH | cytosol | 1.1.1.86 | IC58_RS10000 | -
ACLS_b: 2-Acetolactate pyruvate-lyase (carboxylating) | (S)-2-Acetolactate + Thiamine diphosphate ⇌ Hydroxy ethyl Thiamin diphosphate + Pyruvate | cytosol | 2.2.1.6 | IC58_RS09980 and (IC58_RS27270 or IC58_RS09970) | -
ACHBPL: (S)-2-Aceto-2-hydroxybutanoate pyruvate-lyase (carboxylating) | 2-Oxobutanoate + Hydroxy ethyl Thiamin diphosphate ⇌ (S)-2-Aceto-2-hydroxybutanoate + Thiamine diphosphate | cytosol | 2.2.1.6 | IC58_RS09980 and (IC58_RS27270 or IC58_RS09970) | -
ACLS_a: pyruvatethiamin diphosphate acetaldehydetransferase | H+ + Pyruvate + Thiamine diphosphate → CO2 + Hydroxy ethyl Thiamin diphosphate | cytosol | 2.2.1.6 | (IC58_RS09980 and (IC58_RS09970 or IC58_RS27270)) or (IC58_RS29790 or IC58_RS10845) or (IC58_RS32260 and IC58_RS32255) | -
LPAMS: Lipoamide synthase | S-Acetyldihydrolipoamide + Thiamine diphosphate → Hydroxy ethyl Thiamin diphosphate + lipoamide | cytosol | 1.2.4.1 | (IC58_RS29790 or IC58_RS10845) or (IC58_RS32260 and IC58_RS32255) | -
ALACI: (S)-2-Acetolactate isomerase | (S)-2-Acetolactate ⇌ 2-Oxo-3-hydroxyisovalerate | cytosol | 5.4.99.3, 1.1.1.86 | IC58_RS10000 | -
KARA3: ketol-acid reductoisomerase (2,3-dihydroxy-3-methylbutanoate) | (R)-2,3-Dihydroxy-3-methylbutanoate + NADP+ ⇌ 2-Oxo-3-hydroxyisovalerate + H+ + NADPH | cytosol | 1.1.1.86 | IC58_RS10000 | -
MACCOAT: 2-Methylacetyl-CoA thiolase | 2-methylacetoacetyl-CoA(4-) + CoA → Acetyl-CoA + Propanoyl-CoA | cytosol | 2.3.1.16 | IC58_RS17885 or IC58_RS25645 or IC58_RS18925 or IC58_RS02175 or IC58_RS04835 or IC58_RS02095 or IC58_RS23915 | -
MMCD: Methylmalonyl Coenzyme A Decarboxylase | H+ + (S)-methylmalonyl-CoA(5-) → CO2 + Propanoyl-CoA | cytosol | 4.1.1.9 | IC58_RS11025 | -
MMSAD3: methylmalonate-semialdehyde dehydrogenase (malonic semialdehyde) | CoA + 3-oxopropanoate + NAD+ → Acetyl-CoA + CO2 + NADH | cytosol | 1.2.1.27 | IC58_RS02070 | -
OCOAT1: 3-oxoacid CoA-transferase (Succinyl-CoA: acetoacetate) | Acetoacetate + Succinyl-CoA → Acetoacetyl-CoA + Succinate | cytosol | 2.8.3.5 | IC58_RS20585 or IC58_RS20590 | -